GEM_ADVE_OB3b_pMMO_DC (junwony/OB3b_GEM): Synthesis and degradation of ketone bodies
Organism: an organism or community that the file does not name
4 reactions and 4 genes.
The model file names no subsystems; reactions are grouped by the subsystem or pathway that their identifiers have in BiGG, VMH, KEGG or MetaCyc, so a group may be only a fragment of its pathway.

- NAD + (R)-3-Hydroxybutanoate -> NADH + H+ + Acetoacetate in the cytosol. (R)-3-Hydroxybutanoate:NAD+ oxidoreductase (EC 1.1.1.30), encoded by ADVE02_v2_14456. Rhea 20524; KEGG R01361; MetaNetX MNXR96232.
- HMG-CoA <-> Acetyl-CoA + Acetoacetate in the cytosol. (S)-3-hydroxy-3-methylglutaryl-CoA acetoacetate-lyase (acetyl-CoA-forming) (EC 4.1.3.4), encoded by ADVE02_v2_12413. Rhea 24405, 24407; KEGG R01360; MetaNetX MNXR106950.
- H2O + Acetyl-CoA + Acetoacetyl-CoA -> CoA + H+ + HMG-CoA in the cytosol. acetyl-CoA:acetoacetyl-CoA C-acetyltransferase (thioester-hydrolysing, carboxymethyl-forming) (EC 4.1.3.5, 2.3.3.10), encoded by ADVE02_v2_20089. Rhea 10191; KEGG R01978; MetaNetX MNXR107257.
- Succinyl-CoA + Acetoacetate -> Succinate + Acetoacetyl-CoA in the cytosol. (R)-3-Hydroxybutanoate:NAD+ oxidoreductase (EC 2.8.3.5), encoded by ADVE02_v2_11203. Closed in the default model.

Genes: ADVE02_v2_20089, ADVE02_v2_14456, ADVE02_v2_12413, ADVE02_v2_11203